One subsystem of Path2Models BMID000000141960, a genome-scale metabolic model of Xanthomonas campestris pv. campestris (strain ATCC 33913 / NCPPB 528 / LMG 568): 29 reactions and 27 genes.
The model assigns no subsystems; reactions are grouped by the KEGG pathway of their KEGG reaction, so a group may be only a fragment of its pathway. Arrows are two-way because the pipeline did not curate directions.

1. (S)-3-Hydroxybutanoyl-CoA hydro-lyase, EC 4.2.1.-, 4.2.1.116, 4.2.1.17, 4.2.1.55
   H2O + crotonoyl-CoA(4-) <=> (S)-3-hydroxybutanoyl-CoA(4-)  (intracellular)
   Genes: XCC1266 or XCC1534 or MetaCyc_GIXZ_1262_MONOMER or MetaCyc_GIXZ_1532_MONOMER or MetaCyc_GIXZ_1831_MONOMER

2. 4-Nitrophenyl phosphate phosphohydrolase, EC 3.1.3.1, 3.1.3.2, 3.1.3.41
   H2O + 4-nitrophenyl phosphate <=> H(+) + 4-nitrophenolate + phosphate  (intracellular)
   Genes: XCC2597 or XCC4042 or XCC0760 or XCC4135 or XCC4236

3. R07697, EC 1.14.-.-
   boric acid + phenol <=> phenylboronic acid + dioxygen  (intracellular)
   Genes: XCC3047

4. Protocatechuate:oxygen 4,5-oxidoreductase (decyclizing), EC 1.13.11.8
   H(+) + 4-Carboxy-2-hydroxymuconate semialdehyde <=> 3,4-dihydroxybenzoate + dioxygen  (intracellular)
   Genes: XCC0804 or XCC0805 or MetaCyc_GIXZ_803_MONOMER or MetaCyc_GIXZ_804_MONOMER

5. vanillate:oxygen oxidoreductase (demethylating), EC 1.14.13.82
   H2O + 3,4-dihydroxybenzoate + formaldehyde + NAD(+) <=> H(+) + NADH(2-) + dioxygen + vanillate  (intracellular)
   Genes: XCC0296 or XCC0297 or XCC0362 or XCC0363 or MetaCyc_GIXZ_296_MONOMER

6. Benzaldehyde:NAD+ oxidoreductase, EC 1.17.1.4, 1.2.1.21, 1.2.1.24, 1.2.1.28, 1.2.1.29, 1.2.1.3, 1.2.1.36, 1.2.1.39, 1.2.1.5, 1.2.1.64, 1.5.1.12
   H2O + benzaldehyde + NAD(+) <=> 2 H(+) + NADH(2-) + benzoate  (intracellular)
   Genes: XCC0354 or MetaCyc_GIXZ_354_MONOMER

7. Benzoyl phosphate phosphohydrolase, EC 3.6.1.7
   H2O + Benzoyl phosphate <=> 2 H(+) + benzoate + phosphate  (intracellular)
   Genes: XCC0862

8. Acylamide aminohydrolase, EC 3.5.1.13, 3.5.1.4, 3.5.5.1
   H2O + benzamide <=> NH4(+) + benzoate  (intracellular)
   Genes: XCC0924

9. benzaldehyde:NADP+ oxidoreductase, EC 1.2.1.28, 1.2.1.5, 1.2.1.7
   H2O + benzaldehyde + NADP(+) <=> 2 H(+) + benzoate + NADPH  (intracellular)
   Genes: XCC0354

10. Anthranilate,NADH:oxygen oxidoreductase (1,2-hydroxylating, deaminating, decarboxylating), EC 1.14.12.1
   3 H(+) + NADH(2-) + anthranilate + dioxygen <=> CO(2) + NH4(+) + catechol + NAD(+)  (intracellular)
   Genes: XCC2771

11. Anthranilate,NADPH:oxygen oxidoreductase (1,2-hydroxylating, deaminating, decarboxylating), EC 1.14.12.1
   3 H(+) + anthranilate + dioxygen + NADPH <=> CO(2) + NH4(+) + catechol + NADP(+)  (intracellular)
   Genes: XCC2771

12. nitrobenzene 1,2-dioxygenase, EC 1.14.-.-
   H(+) + dioxygen + nitrobenzene <=> nitrite + catechol  (intracellular)
   Genes: XCC3047

13. aniline dioxygenase, EC 1.14.-.-
   dioxygen + aniline <=> NH4(+) + catechol  (intracellular)
   Genes: XCC3047

14. phenol,NADPH:oxogen oxidoreductase (2-hydroxylating), EC 1.14.13.7
   H(+) + phenol + dioxygen + NADPH <=> catechol + H2O + NADP(+)  (intracellular)
   Genes: MetaCyc_GIXZ_3974_MONOMER

15. 4-Hydroxybenzaldehyde:NADP+ oxidoreductase, EC 1.2.1.-, 1.2.1.64, 1.2.1.7
   H2O + NADP(+) + 4-hydroxybenzaldehyde <=> 2 H(+) + 4-hydroxybenzoate + NADPH  (intracellular)
   Genes: XCC0354

16. 4-hydroxybenzaldehyde:NAD+ oxidoreductase, EC 1.17.1.4, 1.2.1.28, 1.2.1.64, 1.2.1.67
   H2O + 4-hydroxybenzaldehyde + NAD(+) <=> 2 H(+) + NADH(2-) + 4-hydroxybenzoate  (intracellular)
   Genes: XCC0354

17. vanillin:NAD oxidoreductase, EC 1.2.1.67
   H2O + vanillin + NAD(+) <=> 2 H(+) + NADH(2-) + vanillate  (intracellular)
   Genes: MetaCyc_GIXZ_354_MONOMER

18. R07668, EC 2.1.1.-
   H(+) + cob(I)alamin + vanillate <=> 3,4-dihydroxybenzoate + Methylcobalamin  (intracellular)
   Genes: XCC0296 or XCC0297 or XCC0362 or XCC0363

19. RXN-2.c, EC 2.1.1.-
   3,4-dihydroxybenzoate + 5-methyltetrahydrofolate(2-) <=> (6S)-5,6,7,8-tetrahydrofolate + vanillate  (intracellular)
   Genes: XCC0296 or XCC0297 or XCC0362 or XCC0363 or MetaCyc_GIXZ_296_MONOMER

20. 4-carboxy-2-hydroxymuconate semialdehyde hemiacetal:NADP+ 2-oxidoreductase, EC 1.1.1.312, 1.2.1.45
   H(+) + 2-oxo-2H-pyran-4,6-dicarboxylate + NADPH <=> 4-carboxy-2-hydroxymuconate semialdehyde hemiacetal + NADP(+)  (intracellular)

21. 2-Hydroxy-2-hydropyrone-4,6-dicarboxylate lyase (decyclizing), EC 5.5.1.1
   4-carboxy-2-hydroxymuconate semialdehyde hemiacetal <=> 4-Carboxy-2-hydroxymuconate semialdehyde  (intracellular)

22. R07727, EC 1.7.1.-
   H2O + 2-hydroxylaminobenzoate + 2 NADP(+) <=> 2 H(+) + 2 NADPH + 2-nitrobenzoate  (intracellular)

23. R05265, EC 1.14.-.-
   3 H(+) + 2-hydroxy-4-nitrophenolate + dioxygen <=> nitrite + H2O + benzene-1,2,4-triol  (intracellular)
   Genes: XCC3047

24. 3-O-Methylgallate:oxygen 4,5-oxidoreductase (decyclizing), EC 1.13.11.-, 1.13.11.8
   H(+) + 2-oxo-2H-pyran-4,6-dicarboxylate + methanol <=> 3-O-methylgallate + dioxygen  (intracellular)
   Genes: XCC0804 or XCC0805

25. 3-O-methylgallate:oxygen 3,4-oxidoreductase (decyclizing), EC 1.13.11.-, 1.13.11.8
   H(+) + 4-carboxy-2-hydroxy-6-methoxy-6-oxohexa-2,4-dienoate <=> 3-O-methylgallate + dioxygen  (intracellular)
   Genes: XCC0804 or XCC0805

26. Gallate:oxygen 4,5-oxidoreductase (decyclizing), EC 1.13.11.57, 1.13.11.8
   2 H(+) + (1E)-4-oxobut-1-ene-1,2,4-tricarboxylate <=> dioxygen + gallate  (intracellular)
   Genes: XCC0804 or XCC0805

27. R05420, EC 3.1.1.-, 3.1.1.92
   H2O + 4-sulfomuconolactone <=> H(+) + maleylacetate + HSO(3)(-)  (intracellular)
   Genes: XCC0266

28. 2-pyrone-4,6-dicarboxylate lactonohydrolase, EC 3.1.1.57
   H(+) + (1E)-4-oxobut-1-ene-1,2,4-tricarboxylate <=> 2-oxo-2H-pyran-4,6-dicarboxylate + H2O  (intracellular)

29. R07730, EC 5.4.99.-
   3-hydroxyanthranilate <=> 2-hydroxylaminobenzoate  (intracellular)

Subsystem: Aminobenzoate degradation